AGORA2 Escherichia coli DEC6B: Fatty acid oxidation
Organism: Escherichia coli DEC6B
21 reactions and 19 genes.

- Acetyl-CoA + Butanoyl-CoA ⇌ 3-Oxohexanoyl-CoA + CoA in the cytosol. acetyl-CoA C-acyltransferase (butanoyl-CoA) (r) (EC 2.3.1.16), encoded by (ECDEC6B_RS10340 or WP_000438725.1 or ECDEC6B_RS02825) or (ECDEC6B_RS10340 or ECDEC6B_RS07430 or WP_000786547.1 or WP_000656030.1 or ECDEC6B_RS02825).
- Acetyl-CoA + Hexanoyl-CoA (n-C6:0CoA) ⇌ 3-Oxooctanoyl-CoA + CoA in the cytosol. acetyl-CoA C-acyltransferase (hexanoyl-CoA) (r) (EC 2.3.1.16), encoded by WP_000438725.1 or ECDEC6B_RS10340 or ECDEC6B_RS02825.
- Acetyl-CoA + Octanoyl-CoA (n-C8:0CoA) ⇌ 3-Oxodecanoyl-CoA + CoA in the cytosol. acetyl-CoA C-acyltransferase (octanoyl-CoA) (r) (EC 2.3.1.16), encoded by ECDEC6B_RS02825 or WP_000438725.1 or ECDEC6B_RS10340.
- Acetyl-CoA + Decanoyl-CoA (n-C10:0CoA) ⇌ 3-Oxododecanoyl-CoA + CoA in the cytosol. acetyl-CoA C-acyltransferase (decanoyl-CoA) (r) (EC 2.3.1.16), encoded by ECDEC6B_RS02825 or WP_000438725.1 or ECDEC6B_RS10340.
- Acetyl-CoA + Dodecanoyl-CoA (n-C12:0CoA) ⇌ 3-Oxotetradecanoyl-CoA + CoA in the cytosol. acetyl-CoA C-acyltransferase (dodecanoyl-CoA) (r) (EC 2.3.1.16), encoded by ECDEC6B_RS02825 or WP_000438725.1 or ECDEC6B_RS10340.
- Acetyl-CoA + Tetradecanoyl-CoA (n-C14:0CoA) ⇌ 3-oxopalmitoyl-CoA(4-) + CoA in the cytosol. acetyl-CoA C-acyltransferase (tetradecanoyl-CoA) (r) (EC 2.3.1.16), encoded by WP_000438725.1 or ECDEC6B_RS10340 or ECDEC6B_RS02825.
- H2O + O-Acylcarnitine ⇌ R total + L-Carnitine + H+ in the cytosol. O-Acylcarnitine acylhydrolase, encoded by WP_000815435.1 or ECDEC6B_RS14940.
- L-Carnitine + crotonobetainyl-CoA ⇌ L-Carnitinyl-CoA + crotonobetaine in the cytosol. crotonobetainyl-CoA: carnitine CoA transferase (EC 2.8.3.21), encoded by ECDEC6B_RS22955.
- gamma-butyrobetainyl-CoA + NAD+ ⇌ crotonobetainyl-CoA + H+ + NADH in the cytosol. Butyrobetainyl-CoA conversion to crotonobetainyl-CoA, no gene assigned.
- cis,cis-11,14-eicosadienoyl-CoA + H2O → CoA + Cis,Cis-11,14-Eicosadienoic Acid + H+ in the cytosol. Acylcoa Hydrolase, Cis, Cis-11, 14-Eicosadienoyl Coenzyme A, encoded by ECDEC6B_RS10755 or ECDEC6B_RS21235.
- (13Z,16Z)-Docosadi-13,16-enoyl-CoA + H2O ⇌ CoA + 13,16-Docosadienoic acid + 2 H+ in the cytosol. (13Z,16Z)-Docosadi-13,16-enoyl-CoA hydrolase, encoded by ECDEC6B_RS21235 or ECDEC6B_RS10755.
- H2O + Octanoyl-ACP (n-C8:0ACP) → acyl carrier protein + H+ + octanoate (n-C8:0) in the cytosol. fatty-acyl-ACP hydrolase (EC 3.1.2.21), encoded by ECDEC6B_RS10755 or ECDEC6B_RS21235.
- acyl carrier protein + Acetyl-CoA ⇌ Acetyl-ACP + CoA in the cytosol. Acetyl Coenzyme A Acp Transacylase (EC 2.3.1.38), encoded by ECDEC6B_RS17045 and ECDEC6B_RS17065.
- Decanoyl-ACP (n-C10:0ACP) + H2O ⇌ acyl carrier protein + caprate + H+ in the cytosol. fatty-acyl-ACP hydrolase, encoded by ECDEC6B_RS10755 or ECDEC6B_RS21235.
- acyl carrier protein + Malonyl-CoA ⇌ CoA + Malonyl-[acyl-carrier protein] in the cytosol. Malonyl Coenzyme A-Acp Transacylase (EC 2.3.1.85), encoded by ECDEC6B_RS17060.
- (S)-3-Hydroxyacyl-CoA + NAD+ ⇌ 3-Oxoacyl-CoA + H+ + NADH in the cytosol. (3S)-3-Hydroxyacyl-CoA:NAD+ oxidoreductase, encoded by ECDEC6B_RS02820.
- clupanodonyl CoA + H2O → clupanodonic acid + CoA + H+ in the cytosol. Palmitoyl Coenzyme A Hydrolase (EC 3.1.2.2), encoded by ECDEC6B_RS21235 or ECDEC6B_RS10755.
- 11Z,14Z,17Z-Eicosatrienoyl Coenzyme A + H2O → 11,14,17-Eicosatrienoic acid + CoA + H+ in the cytosol. Palmitoyl Coenzyme A Hydrolase (EC 3.1.2.2), encoded by ECDEC6B_RS21235 or ECDEC6B_RS10755.
- adrenyl coenzyme A + H2O → adrenic acid + CoA + H+ in the cytosol. Palmitoyl Coenzyme A Hydrolase (EC 3.1.2.2), encoded by ECDEC6B_RS10755 or ECDEC6B_RS21235.
- O2 + Palmitoyl-CoA (n-C16:0CoA) + All-trans-Retinol → Retinyl Palmitate + CoA + H2O in the cytosol. Palmitoyl-CoA:retinol O-acyltransferase, encoded by ECDEC6B_RS09980 or WP_000086722.1.
- H2O + leukotriene C4(2-) ⇌ L-glutamate + Leukotriene D4 in the cytosol. (5-Glutamyl)-Peptide:Amino-Acid 5-Glutamyltransferase Arachidonic Acid Metabolism (EC 3.4.19.14), encoded by WP_000513775.1 or WP_000568437.1.

Genes: ECDEC6B_RS10340, WP_000438725.1, ECDEC6B_RS02825, ECDEC6B_RS07430, WP_000786547.1, WP_000656030.1, WP_000815435.1, ECDEC6B_RS14940, ECDEC6B_RS17045, ECDEC6B_RS17065, ECDEC6B_RS10755, ECDEC6B_RS21235, ECDEC6B_RS22955, ECDEC6B_RS02820, ECDEC6B_RS17060, ECDEC6B_RS09980, WP_000086722.1, WP_000513775.1, WP_000568437.1